1261058.4 (emmamglass/Gardnerella_Pangenome): Pyruvate metabolism
Organism: Gardnerella vaginalis JCP7276
4 reactions and 4 genes.
The model file names no subsystems; reactions are grouped by the subsystem or pathway that their identifiers have in BiGG, VMH, KEGG or MetaCyc, so a group may be only a fragment of its pathway.
The model names genes by KEGG entries, such as hde:HDEF_2129. These are probably homologs, not this organism's own genes.

1. Glyoxalase Ii, EC 3.1.2.6
   (R)-S-Lactoylglutathione + H2O <-> GSH + D-Lactate + H+  (cytosol)
   Genes: hde:HDEF_2129

2. Pyruvate Formate Lyase, EC 2.3.1.54
   CoA + Pyruvate <-> Acetyl-CoA + Formate  (cytosol)
   Genes: gvg:HMPREF0421_20633

3. NTP:pyruvate O2-phosphotransferase, EC 2.7.1.40
   NTP + Pyruvate <-> NDP + Phosphoenolpyruvate + H+  (cytosol)
   Genes: gvg:HMPREF0421_20976

4. Phosphoenolpyruvate Carboxylase, EC 4.1.1.31
   Phosphoenolpyruvate + H2O + CO2 <-> Oxaloacetate + Phosphate + H+  (cytosol)
   Genes: gvh:HMPREF9231_0029

Genes: gvh:HMPREF9231_0029, hde:HDEF_2129, gvg:HMPREF0421_20633, gvg:HMPREF0421_20976